Histidine metabolism - Vibrio parahaemolyticus O1:K33 CDC_K4557
KEGG pathway vpk00340
Organism: Vibrio parahaemolyticus O1:K33 CDC_K4557 (Prokaryotes > Bacteria > other Gammaproteobacteria > Vibrio)
Derived from the reference map by orthology, which does not show that the pathway is active here.
Class: Metabolism > Amino acid metabolism

Histidine biosynthesis, PRPP => histidine (module M00026, complete in this genome):
1) 5-Phospho-alpha-D-ribose 1-diphosphate <=> 1-(5-Phospho-D-ribosyl)-ATP. 1-(5-Phospho-D-ribosyl)-ATP + Diphosphate <=> ATP + 5-Phospho-alpha-D-ribose 1-diphosphate (R01071, EC 2.4.2.17). Catalysed by ATP phosphoribosyltransferase: hisG (M636_16100).
2) 1-(5-Phospho-D-ribosyl)-ATP => Phosphoribosyl-AMP. 1-(5-Phospho-D-ribosyl)-ATP + H2O <=> Phosphoribosyl-AMP + Diphosphate (R04035, EC 3.6.1.31). Catalysed by phosphoribosyl-AMP cyclohydrolase / phosphoribosyl-ATP pyrophosphohydrolase: M636_16065.
3) Phosphoribosyl-AMP => 5-(5-Phospho-D-ribosylaminoformimino)-1-(5-phosphoribosyl)-imidazole-4-carboxamide. Phosphoribosyl-AMP + H2O <=> 5-(5-Phospho-D-ribosylaminoformimino)-1-(5-phosphoribosyl)-imidazole-4-carboxamide (R04037, EC 3.5.4.19). Catalysed by phosphoribosyl-AMP cyclohydrolase / phosphoribosyl-ATP pyrophosphohydrolase: M636_16065.
4) 5-(5-Phospho-D-ribosylaminoformimino)-1-(5-phosphoribosyl)-imidazole-4-carboxamide <=> N-(5'-Phospho-D-1'-ribulosylformimino)-5-amino-1-(5''-phospho-D-ribosyl)-4-imidazolecarboxamide (R04640, EC 5.3.1.16). Catalysed by phosphoribosylformimino-5-aminoimidazole carboxamide ribotide isomerase: M636_16075.
5) N-(5'-Phospho-D-1'-ribulosylformimino)-5-amino-1-(5''-phospho-D-ribosyl)-4-imidazolecarboxamide => D-erythro-1-(Imidazol-4-yl)glycerol 3-phosphate. N-(5'-Phospho-D-1'-ribulosylformimino)-5-amino-1-(5''-phospho-D-ribosyl)-4-imidazolecarboxamide + L-Glutamine <=> D-erythro-1-(Imidazol-4-yl)glycerol 3-phosphate + 1-(5'-Phosphoribosyl)-5-amino-4-imidazolecarboxamide + L-Glutamate (R04558, EC 4.3.2.10). Catalysed by imidazole glycerol-phosphate synthase subunit HisF: M636_16070; imidazole glycerol-phosphate synthase subunit HisH: M636_16080.
6) D-erythro-1-(Imidazol-4-yl)glycerol 3-phosphate => 3-(Imidazol-4-yl)-2-oxopropyl phosphate. D-erythro-1-(Imidazol-4-yl)glycerol 3-phosphate <=> 3-(Imidazol-4-yl)-2-oxopropyl phosphate + H2O (R03457, EC 4.2.1.19). Catalysed by imidazoleglycerol-phosphate dehydratase / histidinol-phosphatase: M636_16085.
7) 3-(Imidazol-4-yl)-2-oxopropyl phosphate <=> L-Histidinol phosphate. L-Histidinol phosphate + 2-Oxoglutarate <=> 3-(Imidazol-4-yl)-2-oxopropyl phosphate + L-Glutamate (R03243, EC 2.6.1.9). Catalysed by histidinol-phosphate aminotransferase: M636_16090.
8) L-Histidinol phosphate => L-Histidinol. L-Histidinol phosphate + H2O <=> L-Histidinol + Orthophosphate (R03013, EC 3.1.3.15). Catalysed by imidazoleglycerol-phosphate dehydratase / histidinol-phosphatase: M636_16085.
9) L-Histidinol => L-Histidinal. L-Histidinol + NAD+ <=> L-Histidinal + NADH + H+ (R03012, EC 1.1.1.23). Catalysed by histidinol dehydrogenase: hisD (M636_16095).
10) L-Histidinal => L-Histidine. L-Histidinal + H2O + NAD+ <=> L-Histidine + NADH + H+ (R01163, EC 1.1.1.23). Catalysed by histidinol dehydrogenase: hisD.

Histidine degradation, histidine => N-formiminoglutamate => glutamate (module M00045, complete in this genome):
1) L-Histidine => Urocanate. L-Histidine <=> Urocanate + Ammonia (R01168, EC 4.3.1.3). Catalysed by histidine ammonia-lyase: M636_17230, M636_15440.
2) Urocanate => 4-Imidazolone-5-propanoate. 4-Imidazolone-5-propanoate <=> Urocanate + H2O (R02914, EC 4.2.1.49). Catalysed by urocanate hydratase: M636_15435.
3) 4-Imidazolone-5-propanoate => N-Formimino-L-glutamate. 4-Imidazolone-5-propanoate + H2O <=> N-Formimino-L-glutamate (R02288, EC 3.5.2.7). Catalysed by imidazolonepropionase: M636_15425.
4) N-Formimino-L-glutamate => N-Formyl-L-glutamate. Reaction R02286. No gene is listed for this step.
5) N-Formyl-L-glutamate => L-Glutamate. Reaction R00525. No gene is listed for this step.
- Alternative to steps 4-5: N-Formimino-L-glutamate => L-Glutamate. N-Formimino-L-glutamate + H2O <=> L-Glutamate + Formamide (R02285, EC 3.5.3.8). Catalysed by formiminoglutamase: M636_15430.

Compounds on the reference map, across all species:
L-Glutamate; 2-Oxoglutarate; L-Aspartate; 5-Phospho-alpha-D-ribose 1-diphosphate; L-Histidine; Carnosine; Histamine; N-Formimino-L-glutamate; Urocanate; L-Histidinol; N-Formyl-L-aspartate; N-Formyl-L-glutamate; L-Histidinol phosphate; N(pi)-Methyl-L-histidine; beta-Alanyl-N(pi)-methyl-L-histidine; 3-(Imidazol-4-yl)-2-oxopropyl phosphate; L-Histidinal; 1-(5-Phospho-D-ribosyl)-ATP; Phosphoribosyl-AMP; Imidazole-4-acetate; Imidazol-5-yl-pyruvate; N-Formimino-L-aspartate; 4-Imidazolone-5-propanoate; 1-(5-Phosphoribosyl)imidazole-4-acetate; D-erythro-1-(Imidazol-4-yl)glycerol 3-phosphate; 1-(5'-Phosphoribosyl)-5-amino-4-imidazolecarboxamide; 5-(5-Phospho-D-ribosylaminoformimino)-1-(5-phosphoribosyl)-imidazole-4-carboxamide; N-(5'-Phospho-D-1'-ribulosylformimino)-5-amino-1-(5''-phospho-D-ribosyl)-4-imidazolecarboxamide; N-Methylhistamine; Imidazole-4-acetaldehyde; (1-Ribosylimidazole)-4-acetate; 4-Imidazolone-5-acetate; 4-(beta-Acetylaminoethyl)imidazole; Hydantoin-5-propionate; Imidazole lactate; Ergothioneine; Thiourocanic acid; 4-Oxoglutaramate; Hercynine; Methylimidazole acetaldehyde; Methylimidazoleacetic acid; N-Carbamyl-L-glutamate; Isoglutamine; Formylisoglutamine; Dihydrourocanate; S-(Hercyn-2-yl)-L-cysteine S-oxide; gamma-L-Glutamyl-S-(hercyn-2-yl)-L-cysteine S-oxide

Modules complete in this genome:
- Histidine biosynthesis, PRPP => histidine (M00026)
- Histidine degradation, histidine => N-formiminoglutamate => glutamate (M00045)

Related pathways:
- Pentose phosphate pathway; Purine metabolism; Alanine, aspartate and glutamate metabolism
